# Cardiolipin Biosynthesis CL(a-13:0/i-21:0/i-17:0/i-12:0) (SMP0048357, PW049263)

Organism: Homo sapiens
Category: Disease

## Description
Cardiolipin (CL) is an important component of the inner mitochondrial membrane where it constitutes about 20% of the total lipid composition. It is essential for the optimal function of numerous enzymes that are involved in mitochondrial energy metabolism. (Wikipedia) Cardiolipin biosynthesis occurs mainly in the mitochondria, but there also exists an alternative synthesis route for CDP-diacylglycerol that takes place in the endoplasmic reticulum. This second route may supplement this pathway. All membrane-localized enzymes are coloured dark green in the image. First, dihydroxyacetone phosphate (or glycerone phosphate) from glycolysis is used by the cytosolic enzyme glycerol-3-phosphate dehydrogenase [NAD(+)] to synthesize sn-glycerol 3-phosphate. Second, the mitochondrial outer membrane enzyme glycerol-3-phosphate acyltransferase esterifies an acyl-group to the sn-1 position of sn-glycerol 3-phosphate to form 1-acyl-sn-glycerol 3-phosphate (lysophosphatidic acid or LPA). Third, the enzyme 1-acyl-sn-glycerol-3-phosphate acyltransferase converts LPA into phosphatidic acid (PA or 1,2-diacyl-sn-glycerol 3-phosphate) by esterifying an acyl-group to the sn-2 position of the glycerol backbone. PA is then transferred to the inner mitochondrial membrane to continue cardiolipin synthesis. Fourth, magnesium-dependent phosphatidate cytidylyltransferase catalyzes the conversion of PA into CDP-diacylglycerol. Fifth, CDP-diacylglycerol--glycerol-3-phosphate 3-phosphatidyltransferase synthesizes phosphatidylglycerophosphate (PGP). Sixth, phosphatidylglycerophosphatase and protein-tyrosine phosphatase dephosphorylates PGP to form phosphatidylglycerol (PG). Last, cardiolipin synthase catalyzes the synthesis of cardiolipin by transferring a phosphatidyl group from a second CDP-diacylglycerol to PG. It requires a divalent metal cation cofactor. Newly synthesized cardiolipins undergo remodeling, a process carried out by the enzyme tafazzin. A mutated tafazzin gene disrupts this post-synthetic remodeling and causes Barth syndrome (BTHS), an X-linked human disease (PMID: 16973164). BTHS patients seem to lack acyl specificity and consequently, many potential cardiolipin species can exist (PMID: 16226238).

## Steps
1. NADH + Dihydroxyacetone phosphate + Hydrogen Ion => NAD + Glycerol 3-phosphate; catalyst: Glycerol-3-phosphate dehydrogenase [NAD(+)], cytoplasmic (GPD1)
2. Anteisotridecanoyl-CoA + Glycerol 3-phosphate => Coenzyme A + LPA(a-13:0/0:0); catalyst: Glycerol-3-phosphate acyltransferase 1, mitochondrial (GPAM)
3. Isoheneicosanoyl-CoA + LPA(a-13:0/0:0) => Coenzyme A + PA(a-13:0/i-21:0); catalyst: 1-acyl-sn-glycerol-3-phosphate acyltransferase epsilon (AGPAT5)
4. Cytidine triphosphate + PA(a-13:0/i-21:0) => CDP-DG(a-13:0/i-21:0) + Pyrophosphate; catalyst: Phosphatidate cytidylyltransferase 2 (CDS2); EC 2.7.7.41
5. CDP-DG(a-13:0/i-21:0) + Glycerol 3-phosphate => Cytidine monophosphate + PGP(a-13:0/i-21:0); catalyst: CDP-diacylglycerol--glycerol-3-phosphate 3-phosphatidyltransferase, mitochondrial (PGS1); EC 2.7.8.5
6. PGP(a-13:0/i-21:0) + Water => PG(a-13:0/i-21:0) + Phosphate; catalyst: Phosphatidylglycerophosphatase and protein-tyrosine phosphatase 1 (PTPMT1)
7. PG(a-13:0/i-21:0) + CDP-DG(i-17:0/i-12:0) => Cytidine monophosphate + CL(a-13:0/i-21:0/i-17:0/i-12:0); catalyst: Cardiolipin synthase (CRLS1)

## Linked pathways
Glycolysis via Dihydroxyacetone phosphate

## Proteins
Phosphatidate cytidylyltransferase 2 (CDS2, O95674); Cardiolipin synthase (CRLS1, Q9UJA2); CDP-diacylglycerol--glycerol-3-phosphate 3-phosphatidyltransferase, mitochondrial (PGS1, Q32NB8); Glycerol-3-phosphate acyltransferase 1, mitochondrial (GPAM, Q9HCL2); Glycerol-3-phosphate dehydrogenase [NAD(+)], cytoplasmic (GPD1, P21695); Phosphatidylglycerophosphatase and protein-tyrosine phosphatase 1 (PTPMT1, Q8WUK0); 1-acyl-sn-glycerol-3-phosphate acyltransferase epsilon (AGPAT5, Q9NUQ2)

## Metabolites
Anteisotridecanoyl-CoA; CDP-DG(a-13:0/i-21:0); CDP-DG(i-17:0/i-12:0); CL(a-13:0/i-21:0/i-17:0/i-12:0); Coenzyme A; Cytidine monophosphate; Cytidine triphosphate; Dihydroxyacetone phosphate; Glycerol 3-phosphate; Hydrogen Ion; Isoheneicosanoyl-CoA; LPA(a-13:0/0:0); NAD; NADH; PA(a-13:0/i-21:0); PG(a-13:0/i-21:0); PGP(a-13:0/i-21:0); Phosphate; Pyrophosphate; Water

## References
PMID 16678169, PMID 21173190, PMID 22409430, PMID 18238778, PMID 16460752, PMID 24549054, PMID 7772607, PMID 14702039, PMID 17974005